BPE_RA3 (Devlin-Moyer/macaw): Isoquinoline alkaloid biosynthesis
Organism: an organism or community that the file does not name
4 reactions and 1 gene.

- Oxygen + 2-Oxoglutarate + Thebaine <=> CO2 + Succinate + Formaldehyde + Neopinone in the system. thebaine,2-oxoglutarate:oxygen oxidoreductase (6-O-demethylating) (EC 1.14.11.31), encoded by BP1954.
- Oxygen + 2-Oxoglutarate + Oripavine <=> CO2 + Succinate + Formaldehyde + Morphinone in the system. Oripavine,2-oxoglutarate:oxygen oxidoreductase (6-O-demethylating) (EC 1.14.11.31), encoded by BP1954.
- Oxygen + 2-Oxoglutarate + Thebaine <=> CO2 + Succinate + Formaldehyde + Oripavine in the system. thebaine,2-oxoglutarate:oxygen oxidoreductase (3-O-demethylating) (EC 1.14.11.32), encoded by BP1954.
- Oxygen + 2-Oxoglutarate + Codeine <=> CO2 + Succinate + Formaldehyde + Morphine in the system. codeine,2-oxoglutarate:oxygen oxidoreductase (3-O-demethylating) (EC 1.14.11.32), encoded by BP1954.